One subsystem of iAPECO1_1312 (pascalaldo/bigg_models_data), a genome-scale metabolic model of an organism or community that the file does not name: 14 reactions and 21 genes.

reaction | equation | compartment | EC | gene rule | PMID
fumarate reductase | Fumarate + 2-Demethylmenaquinol 8 => 2-Demethylmenaquinone 8 + Succinate | cytosol | 1.3.99.1 | APECO1_2238 and APECO1_2237 and APECO1_2236 and APECO1_2235 | -
succinyl-CoA synthetase (ADP-forming) | ATP + CoA + Succinate <=> Succinyl-CoA + Phosphate + ADP | cytosol | 6.2.1.5 | APECO1_1351 and APECO1_1350 | -
fumarase | H2O + Fumarate <=> L-Malate | cytosol | 4.2.1.2 | APECO1_695 or APECO1_694 | -
malate dehydrogenase | L-Malate + NAD+ <=> H+ + NADH + Oxaloacetate | cytosol | 1.1.1.299, 1.1.1.37 | APECO1_3208 | -
citrate synthase | Acetyl-CoA + H2O + Oxaloacetate => Citrate + CoA + H+ | cytosol | 2.3.3.1, 2.3.3.16, 2.3.3.3 | APECO1_1358 | -
aconitase (half-reaction A, Citrate hydro-lyase) | Citrate <=> H2O + cis-Aconitate | cytosol | 4.2.1.3 | APECO1_1867 or APECO1_436 | -
aconitase (half-reaction B, Isocitrate hydro-lyase) | H2O + cis-Aconitate <=> Isocitrate | cytosol | 4.2.1.3 | APECO1_1867 or APECO1_436 | -
isocitrate dehydrogenase (NADP) | NADP+ + Isocitrate <=> CO2 + 2-Oxoglutarate + NADPH | cytosol | 1.1.1.42 | APECO1_218 | -
2-Oxogluterate dehydrogenase | NAD+ + CoA + 2-Oxoglutarate => CO2 + Succinyl-CoA + NADH | cytosol | 1.2.1.52, 1.2.4.2, 1.8.1.4 | APECO1_1869 and APECO1_1353 and APECO1_1352 | -
Citrate lyase | Citrate => Oxaloacetate + Acetate | cytosol | 4.1.3.6 | (APECO1_1436 and APECO1_1435 and citD) and APECO1_1437 | -
malate oxidase | L-Malate + O2 <=> Hydrogen peroxide + Oxaloacetate | cytosol | 1.1.5.4 | - | -
Malate dehydrogenase (ubiquinone 8 as acceptor) | L-Malate + Ubiquinone-8 => Oxaloacetate + Ubiquinol-8 | cytosol | - | APECO1_4349 | -
Malate dehydrogenase (menaquinone 8 as acceptor) | L-Malate + Menaquinone 8 => Oxaloacetate + Menaquinol 8 | cytosol | - | APECO1_4349 | -
fumarate reductase | Menaquinol 8 + Fumarate => Succinate + Menaquinone 8 | cytosol | - | APECO1_2238 and APECO1_2237 and APECO1_2236 and APECO1_2235 | -

Subsystem: Citric Acid Cycle